# Tyrosine metabolism - Streptomyces lydicus 103
KEGG pathway slc00350
Organism: Streptomyces lydicus 103 (Prokaryotes > Bacteria > Actinomycetota > Streptomyces)
Projected from a reference pathway through KEGG orthologs, so not all of it need apply to this organism.
Class: Metabolism > Amino acid metabolism

## Tyrosine degradation, tyrosine => homogentisate (module M00044, partly present)
1. L-Tyrosine <=> 3-(4-Hydroxyphenyl)pyruvate. L-Tyrosine + 2-Oxoglutarate <=> 3-(4-Hydroxyphenyl)pyruvate + L-Glutamate (R00734, EC 2.6.1.1, 2.6.1.9). Catalysed by aspartate aminotransferase: SL103_02125; histidinol-phosphate aminotransferase: SL103_09010, SL103_09860, SL103_35330.
2. 3-(4-Hydroxyphenyl)pyruvate => Homogentisate. 3-(4-Hydroxyphenyl)pyruvate + Oxygen <=> Homogentisate + CO2 (R02521, EC 1.13.11.27). Catalysed by 4-hydroxyphenylpyruvate dioxygenase: SL103_04680.
3. Homogentisate => 4-Maleylacetoacetate. Homogentisate + Oxygen <=> 4-Maleylacetoacetate (R02519, EC 1.13.11.5). Catalysed by homogentisate 1,2-dioxygenase: SL103_10800.
4. 4-Maleylacetoacetate => 4-Fumarylacetoacetate. Reaction R03181. No gene is listed for this step.
5. 4-Fumarylacetoacetate => Acetoacetate + Fumarate. Acetoacetate + Fumarate <=> 4-Fumarylacetoacetate + H2O (R01364, EC 3.7.1.2). Catalysed by fumarylacetoacetase: SL103_01925.

## Catecholamine biosynthesis, tyrosine => dopamine => noradrenaline => adrenaline (module M00042, partly present)
1. L-Tyrosine => 3,4-Dihydroxy-L-phenylalanine. L-Tyrosine + Oxygen <=> 3,4-Dihydroxy-L-phenylalanine + H2O (R00731, EC 1.14.18.1). Catalysed by tyrosinase: SL103_21680.
2. 3,4-Dihydroxy-L-phenylalanine => Dopamine. 3,4-Dihydroxy-L-phenylalanine <=> Dopamine + CO2 (R02080, EC 4.1.1.28). Catalysed by aromatic-L-amino-acid/L-tryptophan decarboxylase: SL103_05030.
3. Dopamine => L-Noradrenaline. Reaction R02535. No gene is listed for this step.
4. L-Noradrenaline => L-Adrenaline. Reaction R02533. No gene is listed for this step.

## Further reactions
- 5-Carboxymethyl-2-hydroxymuconate <=> 5-Carboxy-2-oxohept-3-enedioate (R04379, EC 5.3.3.10). Catalysed by 5-carboxymethyl-2-hydroxymuconate isomerase: SL103_17970.
- 5,6-Dihydroxyindole => Indole-5,6-quinone. 2 5,6-Dihydroxyindole + Oxygen <=> 2 Indole-5,6-quinone + 2 H2O (R04884, EC 1.14.18.1). Catalysed by tyrosinase: SL103_21680.
- L-Tyrosine => Tyramine. L-Tyrosine <=> Tyramine + CO2 (R00736, EC 4.1.1.28). Catalysed by aromatic-L-amino-acid/L-tryptophan decarboxylase: SL103_05030.
- Tyramine => 4-Hydroxyphenylacetaldehyde. Tyramine + H2O + Oxygen <=> 4-Hydroxyphenylacetaldehyde + Ammonia + Hydrogen peroxide (R02382, EC 1.4.3.21, 1.4.3.4). Catalysed by monoamine oxidase: SL103_21810; primary-amine oxidase: SL103_25890.
- 2,5-Dihydroxybenzoate => Maleylpyruvate. 2,5-Dihydroxybenzoate + Oxygen <=> Maleylpyruvate (R02656, EC 1.13.11.4). Catalysed by gentisate 1,2-dioxygenase: SL103_05025.
- Maleylpyruvate <=> 3-Fumarylpyruvate (R03868, EC 5.2.1.4). Catalysed by maleylpyruvate isomerase: SL103_09475, SL103_13440, SL103_15955, SL103_17665.
- L-Tyrosine => Dopaquinone. 3,4-Dihydroxy-L-phenylalanine + L-Tyrosine + Oxygen <=> Dopaquinone + 3,4-Dihydroxy-L-phenylalanine + H2O (R02078, EC 1.14.18.1). Catalysed by tyrosinase: SL103_21680.
- Succinate semialdehyde => Succinate. Succinate semialdehyde + NAD+ + H2O <=> Succinate + NADH + H+ (R00713, EC 1.2.1.16). Catalysed by succinate-semialdehyde dehydrogenase / glutarate-semialdehyde dehydrogenase: SL103_23350, gabD2 (SL103_31835).
- Succinate semialdehyde => Succinate. Succinate semialdehyde + NADP+ + H2O <=> Succinate + NADPH + H+ (R00714, EC 1.2.1.16, 1.2.1.79). Catalysed by succinate-semialdehyde dehydrogenase / glutarate-semialdehyde dehydrogenase: SL103_23350, gabD2.
- Dopamine => 3,4-Dihydroxyphenylacetaldehyde. Dopamine + H2O + Oxygen <=> 3,4-Dihydroxyphenylacetaldehyde + Ammonia + Hydrogen peroxide (R04300, EC 1.4.3.21, 1.4.3.4). Catalysed by monoamine oxidase: SL103_21810; primary-amine oxidase: SL103_25890.
- 3-Methoxytyramine => 3-Methoxy-4-hydroxyphenylacetaldehyde. 3-Methoxytyramine + H2O + Oxygen <=> 3-Methoxy-4-hydroxyphenylacetaldehyde + Hydrogen peroxide + Ammonia (R04890, EC 1.4.3.4). Catalysed by monoamine oxidase: SL103_21810.
- L-Noradrenaline => 3,4-Dihydroxymandelaldehyde. L-Noradrenaline + H2O + Oxygen <=> 3,4-Dihydroxymandelaldehyde + Ammonia + Hydrogen peroxide (R02532, EC 1.4.3.4). Catalysed by monoamine oxidase: SL103_21810.
- L-Normetanephrine => 3-Methoxy-4-hydroxyphenylglycolaldehyde. L-Normetanephrine + H2O + Oxygen <=> 3-Methoxy-4-hydroxyphenylglycolaldehyde + Ammonia + Hydrogen peroxide (R04893, EC 1.4.3.4). Catalysed by monoamine oxidase: SL103_21810.
- L-Adrenaline => 3,4-Dihydroxymandelaldehyde. L-Adrenaline + H2O + Oxygen <=> 3,4-Dihydroxymandelaldehyde + Methylamine + Hydrogen peroxide (R02919, EC 1.4.3.4). Catalysed by monoamine oxidase: SL103_21810.
- L-Metanephrine => 3-Methoxy-4-hydroxyphenylglycolaldehyde. L-Metanephrine + H2O + Oxygen <=> 3-Methoxy-4-hydroxyphenylglycolaldehyde + Hydrogen peroxide + Methylamine (R04894, EC 1.4.3.4). Catalysed by monoamine oxidase: SL103_21810.
- 3,4-Dihydroxyphenylethyleneglycol <=> 3,4-Dihydroxymandelaldehyde. 3,4-Dihydroxyphenylethyleneglycol + NAD+ <=> 3,4-Dihydroxymandelaldehyde + NADH + H+ (R04880, EC 1.1.1.1). Catalysed by S-(hydroxymethyl)glutathione dehydrogenase / alcohol dehydrogenase: SL103_07695, SL103_10825; alcohol dehydrogenase, propanol-preferring: SL103_15175.

## Compounds on the reference map, across all species
Pyruvate; Succinate; L-Tyrosine; Fumarate; Phenol; Acetoacetate; Succinate semialdehyde; 3,4-Dihydroxy-L-phenylalanine; Tyramine; Hydroquinone; Homogentisate; L-Noradrenaline; 2,5-Dihydroxybenzoate; 4-Hydroxyphenylacetate; L-Adrenaline; 4-Coumarate; Dopaquinone; 4-Maleylacetoacetate; 3,5-Diiodo-L-tyrosine; 4-Fumarylacetoacetate; 3,4-Dihydroxyphenylacetate; 3-(4-Hydroxyphenyl)pyruvate; Maleic acid; L-Dopachrome; Thyroxine; Rosmarinate; Maleylpyruvate; N-Methyltyramine; Triiodothyronine; 3-Fumarylpyruvate; 3-Iodo-L-tyrosine; 2-Oxohept-3-enedioate; 4-Chlorophenylacetate; Dopamine; 4-Hydroxyphenylacetaldehyde; (R)-3-(4-Hydroxyphenyl)lactate; 3,4-Dihydroxyphenylacetaldehyde; 3-(3,4-Dihydroxyphenyl)pyruvate; 5-Carboxy-2-oxohept-3-enedioate; 5,6-Dihydroxyindole-2-carboxylate; 5-Carboxymethyl-2-hydroxymuconate; 3-Amino-3-(4-hydroxyphenyl)propanoate; 2-Hydroxy-5-carboxymethylmuconate semialdehyde; 4-(L-Alanin-3-yl)-2-hydroxy-cis,cis-muconate 6-semialdehyde; 5-(L-Alanin-3-yl)-2-hydroxy-cis,cis-muconate 6-semialdehyde; 4-Hydroxyphenylacetyl-CoA; 2-Hydroxy-3-(4-hydroxyphenyl)propenoate; 3,4-Dihydroxyphenylethyleneglycol; 3,4-Dihydroxymandelaldehyde; 5,6-Dihydroxyindole; Indole-5,6-quinone; 3,4-Dihydroxymandelate; 3-Methoxy-4-hydroxyphenylacetaldehyde; Homovanillate; 3-Methoxy-4-hydroxyphenylglycolaldehyde; 3-Methoxy-4-hydroxymandelate; Gentisate aldehyde; 3-Methoxytyramine; L-Metanephrine; L-Normetanephrine; 3-Hydroxyphenylacetate; 3-Methoxy-4-hydroxyphenylethyleneglycol; 4-Hydroxyphenylacetylglutamic acid; p-Hydroxyphenylacetylglycine; 2-Hydroxyhepta-2,4-dienedioate; 2-Carboxy-2,3-dihydro-5,6-dihydroxyindole; 4-Hydroxyphenylethanol; Salidroside; Stizolobate; Stizolobinate; Hordenine; 2,4-Dihydroxyhept-2-enedioate; 3,4-Dihydroxyphenylpropanoate; Cysteinyldopa; Phaeomelanin; Eumelanin; 5,6-Indolequinone-2-carboxylic acid; (R)-3-(3,4-Dihydroxyphenyl)lactate; Atromentin

## Related pathways
- Citrate cycle (TCA cycle); Phenylalanine metabolism; Phenylalanine, tyrosine and tryptophan biosynthesis; Pyruvate metabolism; Dioxin degradation; Butanoate metabolism
